Pathway: Sulfur cycle - Streptococcus merionis
KEGG pathway smen01320
Organism: Streptococcus merionis (Prokaryotes > Bacteria > Bacilli > Streptococcus)
Derived from the reference map by orthology, which does not show that the pathway is active here.
Class: Pathway map

[Reactions]
  Hydrogen sulfide => L-Cysteine. O-Acetyl-L-serine + Hydrogen sulfide <=> L-Cysteine + Acetate (R00897, EC 2.5.1.47). Catalysed by cysteine synthase: cysK (SAMEA4412692_0216).

[Modules complete in this genome]
  Cysteine biosynthesis, serine => cysteine (M00021)
